Path2Models BMID000000140526: Biosynthesis of vancomycin group antibiotics
Organism: Candidatus Arthromitus sp. SFB-rat-Yit
1 reaction and 2 genes.
The model assigns no subsystems; reactions are grouped by the KEGG pathway of their KEGG reaction, so a group may be only a fragment of its pathway. Arrows are two-way because the pipeline did not curate directions.

1. dTDPglucose 4,6-hydro-lyase, EC 4.2.1.46
   H2O + dTDP-4-dehydro-6-deoxy-alpha-D-glucose <=> dTDP-alpha-D-glucose  (intracellular)
   Genes: RATSFB_1076 or MetaCyc_GJV4_1118_MONOMER
   KEGG R06513

Genes: RATSFB_1076, MetaCyc_GJV4_1118_MONOMER